S-Adenosyl-L-Methionine Cycle (SMP0500350)

Organism: Bacteroides pyogenes DSM 20611 = JCM 6294
Category: Metabolite Pathway / Metabolic
Propagated by homology from SMP0002092

Summary
The S-adenosyl-L-methionine cycle starts with S-adenosyl-L-methionine reacting with (a demethylated methyl donor ) dimethylglycine resulting in the release of a hydrogen ion, a betain (a methylated methyl donor) and a S-adenosyl-L-homocysteine. The s-adenosyl-L-homocysteine reacts with a water molecule through a S-adenosylhomocysteine nucleosidase resulting in the release of a adenine and a ribosyl-L-homocysteine. This compound in turn reacts with a s-ribosylhomocysteine lyase resulting in the release of a l-homocysteine and a autoinducer 2. The L-homocysteine reacts with a N5-methyl-tetrahydropteroyl tri-L-glutamate through a methionine synthase resulting in the release of a tetrahydropteroyl tri-L-glutamate and a methione. The methionine in turn reacts with a water molecule and ATP molecule through a methionine adenosyltransferase resulting in the release of a diphosphate, a phosphate and a s-adenosyl-L-methionine.